EMBL GEMs Brevundimonas bacteroides DSM 4726: Transport, Outer Membrane Porin
Organism: Brevundimonas bacteroides DSM 4726
60 reactions and 1 gene.
The model file names no subsystems; reactions are grouped by the subsystem or pathway that their identifiers have in BiGG, VMH, KEGG or MetaCyc, so a group may be only a fragment of its pathway.

reaction | equation | compartment | EC | gene rule | PMID
Acetate transport via diffusion (extracellular to periplasm) | Acetate [extracellular space] <=> Acetate [periplasm] | several | - | WP_029416987.1 | -
Alpha-ketoglutarate transport via diffusion (extracellular to periplasm) | 2-Oxoglutarate [extracellular space] <=> 2-Oxoglutarate [periplasm] | several | - | - | -
D-alanyl-D-alanine (DalaDala) transport via diffusion (extracellular to periplasm) | D-Alanyl-D-alanine [extracellular space] <=> D-Alanyl-D-alanine [periplasm] | several | - | - | -
GlcNAc-anhMurNAc transport via diffusion (extracellular to periplasm) | N-Acetyl-D-glucosamine(anhydrous)N-Acetylmuramic acid [extracellular space] <=> N-Acetyl-D-glucosamine(anhydrous)N-Acetylmuramic acid [periplasm] | several | - | - | -
L-arginine transport via diffusion (extracellular to periplasm) | L-Arginine [extracellular space] <=> L-Arginine [periplasm] | several | - | - | -
Arsenite transport via diffusion (extracellular to periplasm) | Arsenite [extracellular space] <=> Arsenite [periplasm] | several | - | - | -
L-aspartate transport via diffusion (extracellular to periplasm) | L-Aspartate [extracellular space] <=> L-Aspartate [periplasm] | several | - | - | -
Butyrate transport via diffusion (extracellular to periplasm) | Butyrate (n-C4:0) [extracellular space] <=> Butyrate (n-C4:0) [periplasm] | several | - | WP_029416987.1 | -
Calcium (Ca+2) transport via diffusion (extracellular to periplasm) | Calcium [extracellular space] <=> Calcium [periplasm] | several | 3.6.3.8 | WP_029416987.1 | -
Cadmium (Cd+2) transport via diffusion (extracellular to periplasm) | Cadmium [extracellular space] <=> Cadmium [periplasm] | several | - | WP_029416987.1 | -
Chloride (Cl-1) transport via diffusion (extracellular to periplasm) | Chloride [extracellular space] <=> Chloride [periplasm] | several | - | WP_029416987.1 | -
CO2 transport via diffusion (extracellular to periplasm) | CO2 [extracellular space] <=> CO2 [periplasm] | several | - | WP_029416987.1 | -
Cobalt (Co+2) transport via diffusion (extracellular to periplasm) | Co2+ [extracellular space] <=> Co2+ [periplasm] | several | - | WP_029416987.1 | -
Copper (Cu+2) transport via diffusion (extracellular to periplasm) | Cu2+ [extracellular space] <=> Cu2+ [periplasm] | several | - | WP_029416987.1 | -
Copper (Cu+1) transport via diffusion (extracellular to periplasm) | Cu+ [extracellular space] <=> Cu+ [periplasm] | several | - | WP_029416987.1 | -
L-cysteine transport via diffusion (extracellular to periplasm) | L-Cysteine [extracellular space] <=> L-Cysteine [periplasm] | several | - | - | -
Decanoate transport via diffusion (extracellular to periplasm) | Decanoate (n-C10:0) [extracellular space] <=> Decanoate (n-C10:0) [periplasm] | several | - | - | -
Ethanol transport via diffusion (extracellular to periplasm) | Ethanol [extracellular space] <=> Ethanol [periplasm] | several | - | WP_029416987.1 | -
Iron (II) transport via diffusion (extracellular to periplasm) | Fe2+ [extracellular space] <=> Fe2+ [periplasm] | several | - | WP_029416987.1 | -
Iron (III) transport via diffusion (extracellular to periplasm) | Fe3+ [extracellular space] <=> Fe3+ [periplasm] | several | - | WP_029416987.1 | -
Formamide transport via diffusion extracellular to periplasm | Formamide [extracellular space] <=> Formamide [periplasm] | several | - | - | -
Formate transport via diffusion (extracellular to periplasm) | Formate [extracellular space] <=> Formate [periplasm] | several | - | WP_029416987.1 | -
Fumarate transport via diffusion (extracellular to periplasm) | Fumarate [extracellular space] <=> Fumarate [periplasm] | several | - | - | -
D-galactose transport via diffusion (extracellular to periplasm) | D-Galactose [extracellular space] <=> D-Galactose [periplasm] | several | - | - | -
D-galacturonate transport via diffusion (extracellular to periplasm) | D-Galacturonate [extracellular space] <=> D-Galacturonate [periplasm] | several | - | WP_029416987.1 | -
D-gluconate transport via diffusion (extracellular to periplasm) | D-Gluconate [extracellular space] <=> D-Gluconate [periplasm] | several | - | - | -
D-glucuronat transport via diffusion (extracellular to periplasm) | D-Glucuronate [extracellular space] <=> D-Glucuronate [periplasm] | several | - | WP_029416987.1 | -
Glycerol transport via diffusion (extracellular to periplasm) | Glycerol [extracellular space] <=> Glycerol [periplasm] | several | - | WP_029416987.1 | -
H2O transport via diffusion (extracellular to periplasm) | H2O [extracellular space] <=> H2O [periplasm] | several | - | WP_029416987.1 (can also be spontaneous) | -
H2s transport via diffusion (extracellular to periplasm) | Hydrogen sulfide [extracellular space] <=> Hydrogen sulfide [periplasm] | several | - | - | -
Hydrogen transport via diffusion (extracellular to periplasm) | H2 [extracellular space] <=> H2 [periplasm] | several | - | WP_029416987.1 | -
Proton transport via diffusion (extracellular to periplasm) | H+ [extracellular space] <=> H+ [periplasm] | several | - | WP_029416987.1 | -
Hexanoate transport via diffusion (extracellular to periplasm) | Hexanoate (n-C6:0) [extracellular space] <=> Hexanoate (n-C6:0) [periplasm] | several | - | - | -
L-isoleucine transport via diffusion (extracellular to periplasm) | L-Isoleucine [extracellular space] <=> L-Isoleucine [periplasm] | several | - | WP_029416987.1 | -
Potassium transport via diffusion (extracellular to periplasm) | Potassium [extracellular space] <=> Potassium [periplasm] | several | - | WP_029416987.1 | -
Lactose transport via diffusion (extracellular to periplasm) | Lactose [extracellular space] <=> Lactose [periplasm] | several | - | - | -
L-leucine transport via diffusion (extracellular to periplasm) | L-Leucine [extracellular space] <=> L-Leucine [periplasm] | several | - | WP_029416987.1 | -
D-Malate transport via diffusion (extracellular to periplasm) | D-Malate [extracellular space] <=> D-Malate [periplasm] | several | - | - | -
Malate transport via diffusion (extracellular to periplasm) | L-Malate [extracellular space] <=> L-Malate [periplasm] | several | - | - | -
Methanol transport via diffusion (extracellular to periplasm) | Methanol [extracellular space] <=> Methanol [periplasm] | several | - | WP_029416987.1 | -
Magnesium (Mg+2) transport via diffusion (extracellular to periplasm) | Magnesium [extracellular space] <=> Magnesium [periplasm] | several | - | WP_029416987.1 | -
Manganese (Mn+2) transport via diffusion (extracellular to periplasm) | Mn2+ [extracellular space] <=> Mn2+ [periplasm] | several | - | WP_029416987.1 | -
Methanesulfonate transport via diffusion (extracellular to periplasm) | Methanesulfonate [extracellular space] <=> Methanesulfonate [periplasm] | several | - | WP_029416987.1 | -
Sodium transport via diffusion (extracellular to periplasm) | Sodium [extracellular space] <=> Sodium [periplasm] | several | - | WP_029416987.1 | -
Ammonia transport via diffusion (extracellular to periplasm) | Ammonium [extracellular space] <=> Ammonium [periplasm] | several | - | WP_029416987.1 (can also be spontaneous) | -
Nickel transport via diffusion (extracellular to periplasm) | Nickel [extracellular space] <=> Nickel [periplasm] | several | - | WP_029416987.1 | -
Nitrite transport via diffusion (extracellular to periplasm) | Nitrite [extracellular space] <=> Nitrite [periplasm] | several | - | WP_029416987.1 | -
Nitrate transport via diffusion (extracellular to periplasm) | Nitrate [extracellular space] <=> Nitrate [periplasm] | several | - | WP_029416987.1 | -
Oxaloacetate transport via diffusion extracellular to periplasm | Oxaloacetate [extracellular space] <=> Oxaloacetate [periplasm] | several | 5.3.2.2 | - | -
Octanoate transport via diffusion (extracellular to periplasm) | Octanoate (n-C8:0) [extracellular space] <=> Octanoate (n-C8:0) [periplasm] | several | - | - | -
Orotate transport via diffusion (extracellular to periplasm) | Orotate [extracellular space] <=> Orotate [periplasm] | several | - | - | -
Phosphate transport via diffusion (extracellular to periplasm) | Phosphate [extracellular space] <=> Phosphate [periplasm] | several | - | WP_029416987.1 | -
Propionate transport via diffusion | Propionate (n-C3:0) [extracellular space] <=> Propionate (n-C3:0) [periplasm] | several | - | WP_029416987.1 | -
Pyruvate transport via diffusion (extracellular to periplasm) | Pyruvate [extracellular space] <=> Pyruvate [periplasm] | several | - | WP_029416987.1 | -
Sulfite transport via diffusion (extracellular to periplasm) | Sulfite [extracellular space] <=> Sulfite [periplasm] | several | - | WP_029416987.1 | -
Sulfate transport via diffusion (extracellular to periplasm) | Sulfate [extracellular space] <=> Sulfate [periplasm] | several | - | WP_029416987.1 | -
Taurine transport via diffusion (extracellular to periplasm) | Taurine [extracellular space] <=> Taurine [periplasm] | several | - | WP_029416987.1 | -
Thiosulfate transport via diffusion (extracellular to periplasm) | Thiosulfate [extracellular space] <=> Thiosulfate [periplasm] | several | - | WP_029416987.1 | -
L-valine transport via diffusion (extracellular to periplasm) | L-Valine [extracellular space] <=> L-Valine [periplasm] | several | - | WP_029416987.1 | -
Zinc (Zn+2) transport via diffusion (extracellular to periplasm) | Zinc [extracellular space] <=> Zinc [periplasm] | several | - | WP_029416987.1 | -